Reactions with no subsystem in an organism or community that the file does not name (part 13 of 16)
Subsystem of gmx (ericamanga/SoybeanSeedModel), a genome-scale metabolic model of an organism or community that the file does not name. It holds 2664 reactions and 6118 genes.

1999. RXN-11086 (RXN_11086_c)
   phenoxy radical VII <=> quinol vinyl ether  (cytosol)

2000. RXN-11112 (RXN_11112_c)
   H2O + angiotensin II => L-Phenylalanine + angiotensin-(1-7)  (cytosol)
   Genes: GLYMA.19G174600 or GLYMA.13G133300 or GLYMA.16G025500 or GLYMA.08G285100 or GLYMA.10G291000 or GLYMA.03G129900 or GLYMA.02G095700 or GLYMA.03G173700 or GLYMA.07G056500 or GLYMA.20G240100 or GLYMA.19G132200 or GLYMA.13G082400 or GLYMA.18G285700 or GLYMA.19G255200 or GLYMA.18G140500

2001. RXN-11151 (RXN_11151_c)
   H+ + NADPH + aldehydo-D-galacturonate => NADP+ + aldehydo-L-galactonate  (cytosol)

2002. galactonolactonase (RXN_11152_c)
   H+ + aldehydo-L-galactonate => H2O + L-galactono-1,4-lactone  (cytosol)

2003. anol synthase (RXN_11264_c)
   NADPH + coumaryl acetate => NADP+ + Acetate + trans-anol  (cytosol)

2004. trans-anol O-methyltransferase (RXN_9312_c)
   S-adenosyl-L-methionine + trans-anol => H+ + S-adenosyl-L-homocysteine + t-anethole  (cytosol)
   Genes: GLYMA.07G048800

2005. RXN-11388 (RXN_11388_NADP_c)
   H+ + NADPH + oxygen + gibberellin A9 => NADP+ + H2O + 16alpha;, 17-epoxy gibberellin A9  (cytosol)
   Genes: GLYMA.18G218600 or GLYMA.11G201300 or GLYMA.03G106600 or GLYMA.18G218400

2006. RXN-11388 (RXN_11388_NAD_c)
   H+ + NADH + oxygen + gibberellin A9 => NAD + H2O + 16alpha;, 17-epoxy gibberellin A9  (cytosol)
   Genes: GLYMA.18G218600 or GLYMA.11G201300 or GLYMA.03G106600 or GLYMA.18G218400

2007. 8-oxo-dGTP diphosphatase (RXN_11396_c)
   H2O + 8-oxo-dGTP => H+ + diphosphate + 8-oxo-dGMP  (cytosol)
   Genes: GLYMA.02G131100 or GLYMA.02G118300 or GLYMA.01G090900 or GLYMA.U037000 or GLYMA.02G130900 or GLYMA.12G075000 or GLYMA.02G118100

2008. RXN-11397 (RXN_11397_c)
   H2O + 8-oxo-GTP => H+ + diphosphate + 8-oxo-GMP  (cytosol)
   Genes: GLYMA.02G131100 or GLYMA.02G118300 or GLYMA.01G090900 or GLYMA.U037000 or GLYMA.02G130900 or GLYMA.02G118100

2009. RXN-11400 (RXN_11400_c)
   7,9,9'-cis-neurosporene => 9'-cis-neurosporene  (cytosol)
   Genes: GLYMA.02G188200

2010. RXN-11412 (RXN_11412_c)
   H+ + NADPH + oxygen + (Z)-phenylacetaldehyde oxime => NADP+ + 2 H2O + phenylacetonitrile oxide  (cytosol)
   Genes: GLYMA.04G189500 or GLYMA.U013600 or GLYMA.03G030800 or GLYMA.03G030300 or GLYMA.03G031400 or GLYMA.03G030600 or GLYMA.01G078300 or GLYMA.U013700 or GLYMA.03G030900 or GLYMA.03G031200 or GLYMA.03G031000 or GLYMA.03G029900 or GLYMA.17G255900 or GLYMA.18G100500 or GLYMA.03G030400 or GLYMA.03G030100

2011. RXN_11414_c
   H+ + NADPH + oxygen + 3-METHYLTHIOPROPANALDOXIME_c => NADP+ + 2 H2O + CPD-12389_c  (cytosol)

2012. RXN_11415_c
   H+ + NADPH + oxygen + CPDQT-341_c => NADP+ + 2 H2O + CPD-12392_c  (cytosol)

2013. RXN_11416_c
   NADP+ + CPDQT-343_c => H+ + NADPH + CPD-12395_c  (cytosol)

2014. RXN_11417_c
   H+ + NADPH + oxygen + CPDQT-405_c => NADP+ + 2 H2O + CPD-12398_c  (cytosol)

2015. RXN_11418_c
   H+ + NADPH + oxygen + CPDQT-350_c => NADP+ + 2 H2O + CPD-12401_c  (cytosol)

2016. RXN_11419_c
   H+ + NADPH + oxygen + CPDQT-262_c => NADP+ + 2 H2O + CPD-12404_c  (cytosol)

2017. RXN-11428 (RXN_11428_c)
   H2O + phenylacetohydroximoyl-glutathione => L-glutamate + phenylacetohydroximoyl-cysteinylglycine  (cytosol)
   Genes: GLYMA.13G255900 or GLYMA.08G066900 or GLYMA.07G183100 or GLYMA.17G070700

2018. RXN-11505 (RXN_11505_c)
   diphosphate + UDP-D-glucose => H+ + UTP + glucose-1-phosphate  (cytosol)
   Genes: GLYMA.04G245100 or GLYMA.06G118100

2019. 2.7.7.11-RXN (2_7_7_11_RXN_c)
   H+ + alpha;-D-xylose 1-phosphate + UTP => diphosphate + UDP-alpha;-D-xylose  (cytosol)
   Genes: GLYMA.06G118100 or GLYMA.04G245100

2020. 2.7.7.44-RXN (2_7_7_44_RXN_c)
   H+ + UTP + alpha;-D-glucuronate 1-phosphate => diphosphate + UDP-alpha;-D-glucuronate  (cytosol)
   Genes: GLYMA.06G118100 or GLYMA.06G242400 or GLYMA.04G245100

2021. RXN-14060 (RXN_14060_c)
   UDP-alpha;-D-glucuronate + wogonin => H+ + UDP + wogonin 7-O-beta;-D-glucuronate  (cytosol)

2022. RXN-7770 (RXN_7770_c)
   H+ + UDP-alpha;-D-glucuronate => CO2 + UDP-D-apiose  (cytosol)
   Genes: GLYMA.13G320500 or GLYMA.11G184400 or GLYMA.U025400 or GLYMA.12G084100 or GLYMA.12G180300 or GLYMA.12G087900 or GLYMA.11G190200

2023. soyasapogenol B glucuronosyltransferase (RXN_8086_c)
   UDP-alpha;-D-glucuronate + soyasapogenol B => H+ + UDP + soyasapogenol B-3-O-beta;-glucuronide  (cytosol)

2024. UDP-GLUCURONATE-4-EPIMERASE-RXN (UDP_GLUCURONATE_4_EPIMERASE_RXN_c)
   UDP-alpha;-D-glucuronate => UDP-alpha;-D-galacturonate  (cytosol)
   Genes: GLYMA.02G208000 or GLYMA.18G002200 or GLYMA.17G069600 or GLYMA.08G109100 or GLYMA.03G027300 or GLYMA.17G134300 or GLYMA.01G139500 or GLYMA.09G232900 or GLYMA.05G052100 or GLYMA.05G152300 or GLYMA.11G254900

2025. UDP-GLUCURONATE-DECARBOXYLASE-RXN (UDP_GLUCURONATE_DECARBOXYLASE_RXN_c)
   H+ + UDP-alpha;-D-glucuronate => CO2 + UDP-alpha;-D-xylose  (cytosol)
   Genes: GLYMA.17G027300 or GLYMA.U025400 or GLYMA.11G184400 or GLYMA.13G320500 or GLYMA.13G334500 or GLYMA.15G040000 or GLYMA.11G190200 or GLYMA.12G084100 or GLYMA.03G214700 or GLYMA.10G045800 or GLYMA.11G141300 or GLYMA.10G018400 or GLYMA.07G246600 or GLYMA.12G064600 or GLYMA.12G143400 or GLYMA.12G087900 or GLYMA.02G018000 or GLYMA.11G141200 or GLYMA.13G133800 or GLYMA.19G211300 or GLYMA.12G180300 or GLYMA.12G064700

2026. NAG1P-URIDYLTRANS-RXN (NAG1P_URIDYLTRANS_RXN_c)
   H+ + UTP + N-acetyl-alpha;-D-glucosamine 1-phosphate => diphosphate + UDP-N-acetyl-alpha;-D-glucosamine  (cytosol)
   Genes: GLYMA.12G133100 or GLYMA.09G113700 or GLYMA.10G114200 or GLYMA.08G086700 or GLYMA.05G132100

2027. RXN-12979 (RXN_12979_c)
   ATP + UDP-N-acetyl-alpha;-D-glucosamine => H+ + ADP + UDP-N-acetyl-alpha;-D-glucosamine 3'-phosphate  (cytosol)
   Genes: GLYMA.02G140600 or GLYMA.19G161900 or GLYMA.10G033500 or GLYMA.03G159900

2028. RXN-13122 (RXN_13122_c)
   UDP-N-acetyl-alpha;-D-glucosamine + 2-deoxystreptamine => H+ + UDP + 2'-N-acetylparomamine  (cytosol)
   Genes: GLYMA.13G339400

2029. RXN-8976 (RXN_8976_c)
   UDP-N-acetyl-alpha;-D-glucosamine + undecaprenyl-diphospho-N-acetylmuramoyl-L-alanyl-gamma;-D-glutamyl-L-lysyl- D-alanyl-D-alanine => H+ + UDP + ditrans,octacis-undecaprenyldiphospho-N-acetyl-(N-acetylglucosaminyl)muramoyl-L-alanyl-gamma;-D-glutamyl-L-lysyl-D-alanyl-D-alanine  (cytosol)
   Genes: GLYMA.05G242000 or GLYMA.08G049500

2030. UDPNACETYLGLUCOSAMACYLTRANS-RXN (UDPNACETYLGLUCOSAMACYLTRANS_RXN_c)
   UDP-N-acetyl-alpha;-D-glucosamine + an (3R)-3-hydroxymyristoyl-[acp] => a holo-[acyl-carrier protein] + UDP-3-O-[(3R)-3-hydroxymyristoyl]-N-acetyl-alpha;-D-glucosamine  (cytosol)
   Genes: GLYMA.01G003200 or GLYMA.07G128800

2031. UDPACYLGLCNACDEACETYL-RXN (UDPACYLGLCNACDEACETYL_RXN_c)
   H2O + UDP-3-O-[(3R)-3-hydroxymyristoyl]-N-acetyl-alpha;-D-glucosamine => Acetate + UDP-3-O-(3-hydroxymyristoyl)-alpha;-D-glucosamine  (cytosol)
   Genes: GLYMA.02G085100

2032. UDPHYDROXYMYRGLUCOSAMNACETYLTRANS-RXN (UDPHYDROXYMYRGLUCOSAMNACETYLTRANS_RXN_c)
   UDP-3-O-(3-hydroxymyristoyl)-alpha;-D-glucosamine + an (3R)-3-hydroxymyristoyl-[acp] => H+ + a holo-[acyl-carrier protein] + UDP-2,3-bis[O-(3R)-3-hydroxymyristoyl]-alpha;-D-glucosamine  (cytosol)
   Genes: GLYMA.11G002900 or GLYMA.01G240700

2033. LIPIDADISACCHARIDESYNTH-RXN (LIPIDADISACCHARIDESYNTH_RXN_c)
   UDP-2,3-bis[O-(3R)-3-hydroxymyristoyl]-alpha;-D-glucosamine + 2,3-bis[(3R)-3-hydroxymyristoyl]-alpha;-D-glucosaminyl 1-phosphate => H+ + UDP + lipid A disaccharide  (cytosol)
   Genes: GLYMA.02G100600

2034. TETRAACYLDISACC4KIN-RXN (TETRAACYLDISACC4KIN_RXN_c)
   ATP + lipid A disaccharide => H+ + ADP + lipid IVA  (cytosol)
   Genes: GLYMA.08G318300 or GLYMA.18G095300

2035. LIPIDXSYNTHESIS-RXN (LIPIDXSYNTHESIS_RXN_c)
   H2O + UDP-2,3-bis[O-(3R)-3-hydroxymyristoyl]-alpha;-D-glucosamine => 2 H+ + 2,3-bis[(3R)-3-hydroxymyristoyl]-alpha;-D-glucosaminyl 1-phosphate + UMP  (cytosol)

2036. RXN-12196 (RXN_12196_c)
   H2O + UTP => H+ + phosphate + UDP  (cytosol)
   Genes: GLYMA.02G107700 or GLYMA.01G154700 or GLYMA.01G047100 or GLYMA.11G089700 or GLYMA.01G158800

2037. RXN-12199 (RXN_12199_c)
   2 H2O + UTP => 2 H+ + 2 phosphate + UMP  (cytosol)
   Genes: GLYMA.02G107700 or GLYMA.01G154700 or GLYMA.01G047100 or GLYMA.11G089700

2038. UDP-N-acetylgalactosamine diphosphorylase (RXN_13760_c)
   H+ + UTP + N-acetyl-alpha;-D-galactosamine 1-phosphate => diphosphate + UDP-N-acetyl-alpha;-D-galactosamine  (cytosol)
   Genes: GLYMA.08G086700 or GLYMA.05G132100

2039. RXN-14100 (RXN_14100_c)
   UTP + 2'-deoxycytidine => H+ + UDP + dCMP  (cytosol)

2040. RXN-14139 (RXN_14139_c)
   H2O + UTP => H+ + diphosphate + UMP  (cytosol)

2041. RXN-14325 (RXN_14325_c)
   ATP + UTP + ammonium => 2 H+ + phosphate + ADP + CTP  (cytosol)

2042. RXN-3 (RXN_3_c)
   H+ + UTP + alpha;-D-galacturonate 1-phosphate => diphosphate + UDP-alpha;-D-galacturonate  (cytosol)

2043. RXN-11524 (RXN_11524_c)
   H2O + petiveriin => pyruvate + ammonium + phenylmethanesulfenate  (cytosol)
   Genes: GLYMA.01G009200 or GLYMA.04G085700 or GLYMA.14G062400 or GLYMA.06G087200 or GLYMA.19G097600 or GLYMA.06G087300 or GLYMA.14G145400

2044. RXN-11531 (RXN_11531_c)
   H+ + NADPH + oxygen + 3-epi-6-deoxocathasterone => NADP+ + H2O + 6-deoxotyphasterol  (cytosol)
   Genes: GLYMA.02G104100 or GLYMA.02G104000 or GLYMA.02G051600 or GLYMA.11G073300 or GLYMA.08G193900 or GLYMA.04G030100 or GLYMA.01G170000 or GLYMA.07G010700

2045. RXN-4241 (RXN_4241_c)
   oxygen + 6-deoxotyphasterol => H2O + typhasterol  (cytosol)
   Genes: GLYMA.13G052900 or GLYMA.19G033900 or GLYMA.08G250000 or GLYMA.18G272300

2046. RXN-11538 (RXN_11538_c)
   H+ + NADPH + oxygen + typhasterol => NADP+ + H2O + 7-oxatyphasterol  (cytosol)
   Genes: GLYMA.18G272300 or GLYMA.08G250000 or GLYMA.19G033900 or GLYMA.13G052900

2047. RXN-11537 (RXN_11537_c)
   H+ + NADPH + oxygen + teasterone => NADP+ + H2O + 7-oxateasterone  (cytosol)
   Genes: GLYMA.18G272300 or GLYMA.08G250000 or GLYMA.19G033900 or GLYMA.13G052900

2048. RXN-11539 (RXN_11539_c)
   7-oxateasterone => 7-oxatyphasterol  (cytosol)

2049. carboxynorspermidine synthase (RXN_11565_c)
   NADP+ + H2O + carboxynorspermidine => H+ + NADPH + propane-1,3-diamine + L-aspartate-semialdehyde  (cytosol)
   Genes: GLYMA.12G021500

2050. carboxyspermidine synthase (RXN_11566_c)
   NADP+ + H2O + carboxyspermidine => H+ + NADPH + putrescine + L-aspartate-semialdehyde  (cytosol)
   Genes: GLYMA.12G021500

2051. RXN-11623 (RXN_11623_c)
   oxygen + H2O + S-(2E,6E)-farnesyl-L-cysteine => hydrogen peroxide + L-cysteine + (2E,6E)-farnesal  (cytosol)
   Genes: GLYMA.06G155700

2052. FARNESOL-DEHYDROGENASE-RXN (FARNESOL_DEHYDROGENASE_RXN_c)
   H+ + NADPH + (2E,6E)-farnesal => NADP+ + (2E,6E)-farnesol  (cytosol)

2053. RXN-12304 (RXN_12304_c)
   ATP + (2E,6E)-farnesol => H+ + ADP + 2-trans,-6-trans-farnesyl monophosphate  (cytosol)
   Genes: GLYMA.18G059900

2054. farnesol dehydrogenase (NAD+) (RXN_13748_c)
   NAD + (2E,6E)-farnesol => H+ + NADH + (2E,6E)-farnesal  (cytosol)
   Genes: GLYMA.06G038700

2055. RXN-11619 (RXN_11619_c)
   NAD + H2O + (2E,6E)-farnesal => 2 H+ + NADH + (2-trans-6-trans)-farnesoate  (cytosol)

2056. 3-oxo-myristate decarboxylase (RXN_11669_c)
   H+ + 3-oxo-myristate => CO2 + 2-tridecanone  (cytosol)
   Genes: GLYMA.07G117900 or GLYMA.07G118000 or GLYMA.11G059500 or GLYMA.01G182700 or GLYMA.11G059400 or GLYMA.01G181300

2057. RXN-11695 (RXN_11695_c)
   FAD => AMP + riboflavin cyclic-4',5'-phosphate  (cytosol)
   Genes: GLYMA.07G107100 or GLYMA.09G170600

2058. RXN-11811 (RXN_11811_c)
   H+ + ammonia <=> ammonium  (cytosol)

2059. RXN-11832 (RXN_11832_c)
   ATP + CMP => ADP + CDP  (cytosol)
   Genes: GLYMA.09G232300 or GLYMA.12G004200 or GLYMA.07G121000 or GLYMA.03G102700

2060. 4alpha;,14alpha;-dimethyl-5alpha;-cholesta-8,24-dien-3beta;-ol 14-demethylase (RXN_11881_c)
   2 H+ + 3 NADPH + 3 oxygen + 4alpha;,14alpha;-dimethyl-5alpha;-cholesta-8,24-dien-3beta;-ol => 3 NADP+ + 4 H2O + Formate + 4alpha;-methyl-5alpha;-cholesta-8,14,24-trien-3beta;-ol  (cytosol)

2061. 5-epiaristolochene 1,3-dihydroxylase (RXN_11908_c)
   2 H+ + 2 NADPH + 2 oxygen + (+)-5-epi-aristolochene => 2 NADP+ + 2 H2O + capsidiol  (cytosol)
   Genes: GLYMA.18G080100

2062. 3-deoxy-D-manno-octulosonate hydrolase (RXN_11916_c)
   H2O + (KDO)2-lipid A => 3-deoxy-D-manno-octulosonate + KDO-lipid A  (cytosol)
   Genes: GLYMA.13G092900 or GLYMA.13G092800 or GLYMA.17G067600

2063. RXN_11956_c
   H+ + NADH + oxygen + CPD-12860_c => NAD + H2O + CPD-12917_c  (cytosol)

2064. RXN_11957_c
   H+ + NADH + oxygen + CPD-12917_c => NAD + 2 H2O + CPD-12927_c  (cytosol)

2065. RXN-12042 (RXN_12042_c)
   ATP + UDP-N-acetylmuramoyl-L-alanyl--D-glutamate + D-lysine => H+ + phosphate + ADP + UDP-N-acetylmuramoyl-L-alanyl-gamma;-D-glutamyl-D-lysine  (cytosol)
   Genes: GLYMA.08G015200 or GLYMA.05G208600

2066. N,N-dihydroxy-L-tryptophan carboxy-lyase (RXN_12063_c)
   H+ + N,N-dihydroxy-L-tryptophan => CO2 + H2O + E-indol-3-ylacetaldoxime  (cytosol)

2067. RXN-11413 (RXN_11413_c)
   H+ + NADPH + oxygen + E-indol-3-ylacetaldoxime => NADP+ + 2 H2O + indole-3-acetonitrile oxide  (cytosol)
   Genes: GLYMA.03G030600 or GLYMA.03G030100 or GLYMA.03G030400 or GLYMA.03G031400 or GLYMA.03G030900 or GLYMA.18G100500 or GLYMA.17G255900 or GLYMA.U013700 or GLYMA.03G031000 or GLYMA.03G031200 or GLYMA.03G030300 or GLYMA.01G078300 or GLYMA.03G030800 or GLYMA.03G029900 or GLYMA.U013600 or GLYMA.04G189500

2068. indol-3-ylacetaldoxime isomerase (RXN_12064_c)
   E-indol-3-ylacetaldoxime <=> (Z)-indol-3-ylacetaldoxime  (cytosol)

2069. RXN-12070 (RXN_12070_c)
   H2O + (2Z,4E,7E)-2-hydroxy-6-oxonona-2,4,7-triene-1,9-dioate => H+ + fumarate + (2Z)-2-hydroxypenta-2,4-dienoate  (cytosol)
   Genes: GLYMA.06G057200 or GLYMA.20G025700 or GLYMA.06G140200 or GLYMA.02G116200 or GLYMA.01G058400

2070. RXN-12085 (RXN_12085_c)
   NADP+ + cortisol => H+ + NADPH + cortisone  (cytosol)
   Genes: GLYMA.05G203300 or GLYMA.05G203400 or GLYMA.01G227900 or GLYMA.08G010800 or GLYMA.05G203200 or GLYMA.11G015100

2071. RXN-12086 (RXN_12086_c)
   H2O + tributyrin => H+ + butanoate + 1,2-dibutyrin  (cytosol)
   Genes: GLYMA.10G203300

2072. RXN-12087 (RXN_12087_c)
   H2O + vinylacetate => Formate + allyl alcohol  (cytosol)
   Genes: GLYMA.10G203300

2073. ALLYL-ALCOHOL-DEHYDROGENASE-RXN (ALLYL_ALCOHOL_DEHYDROGENASE_RXN_c)
   NADP+ + allyl alcohol => H+ + NADPH + acrolein  (cytosol)
   Genes: GLYMA.03G066800 or GLYMA.09G229500 or GLYMA.12G006800 or GLYMA.03G066600 or GLYMA.01G102500 or GLYMA.01G102900 or GLYMA.03G070100 or GLYMA.01G102600 or GLYMA.18G187600 or GLYMA.07G137200 or GLYMA.03G066700 or GLYMA.18G187900 or GLYMA.03G091300 or GLYMA.03G098900 or GLYMA.12G193400 or GLYMA.13G309100 or GLYMA.07G123200 or GLYMA.03G098800 or GLYMA.03G098500 or GLYMA.03G099000 or GLYMA.18G298200 or GLYMA.03G097600 or GLYMA.03G098600 or GLYMA.12G193500 or GLYMA.08G363900 or GLYMA.06G222500

2074. RXN-12281 (RXN_12281_c)
   H+ + NADPH + acrolein => NADP+ + propanal  (cytosol)

2075. RXN-9561 (RXN_9561_c)
   propanal + norfuraneol => H2O + (2E)-4-hydroxy-5-methyl-2-propylidene-3(2H)-furanone  (cytosol)

2076. RXN-9567 (RXN_9567_c)
   H+ + NADPH + (2E)-4-hydroxy-5-methyl-2-propylidene-3(2H)-furanone => NADP+ + 4-hydroxy-5-methyl-2-propyl-3(2H)-furanone  (cytosol)
   Genes: GLYMA.19G008700 or GLYMA.19G008300 or GLYMA.19G008500 or GLYMA.19G008600 or GLYMA.16G073600

2077. 3-dehydroshikimate dehydrogenase (RXN_12131_c)
   NADP+ + 3-dehydroshikimate => H+ + NADPH + 3,5-didehydroshikimate  (cytosol)
   Genes: GLYMA.08G264000 or GLYMA.01G082200 or GLYMA.20G230300

2078. RXN-12132 (RXN_12132_c)
   3,5-didehydroshikimate => gallate  (cytosol)

2079. RXN-12140 (RXN_12140_c)
   H2O + (9Z,12Z)-15,16-epoxyoctadeca-9,12-dienoate => (9Z,12Z)-15,16-dihydroxyoctadeca-9,12-dienoate  (cytosol)

2080. RXN-12141 (RXN_12141_c)
   H2O + (12Z,15Z)-9,10-epoxyoctadeca-12,15-dienoate => (12Z,15Z)-9,10-dihydroxyoctadeca-12,15-dienoate  (cytosol)

2081. RXN-12142 (RXN_12142_c)
   H2O + (9Z,15Z)-12,13-epoxy-octadeca-9,15-dienoate => (9Z,15Z)-12,13-dihydroxyoctadeca-9,15-dienoate  (cytosol)

2082. behenate omega;-hydroxylase (RXN_12155_c)
   H+ + NADPH + oxygen + behenate => NADP+ + H2O + 22-hydroxydocosanoate  (cytosol)
   Genes: GLYMA.19G003500 or GLYMA.11G100100 or GLYMA.09G282700 or GLYMA.20G002700

2083. RXN-12156 (RXN_12156_c)
   NADP+ + 22-hydroxydocosanoate => H+ + NADPH + 22-oxo-docosanoate  (cytosol)

2084. RXN-12157 (RXN_12157_c)
   NADP+ + H2O + 22-oxo-docosanoate => 2 H+ + NADPH + docosanedioate  (cytosol)

2085. RXN-12197 (RXN_12197_c)
   H2O + UDP => H+ + phosphate + UMP  (cytosol)
   Genes: GLYMA.02G107700 or GLYMA.01G154700 or GLYMA.01G047100 or GLYMA.11G089700

2086. RXN-12292 (RXN_12292_c)
   H+ + NADPH + (cis)-crotonaldehyde => NADP+ + butanal  (cytosol)

2087. RXN-12295 (RXN_12295_c)
   H+ + NADPH + 1-penten-3-one => NADP+ + 1-pentan-3-one  (cytosol)

2088. RXN-12296 (RXN_12296_c)
   H+ + NADPH + trans-4-hexen-3-one => NADP+ + hexan-3-one  (cytosol)

2089. RXN-12297 (RXN_12297_c)
   H+ + NADPH + trans-2-pentenal => NADP+ + trans-2-pentenol  (cytosol)
   Genes: GLYMA.03G241400 or GLYMA.01G102900 or GLYMA.10G155300 or GLYMA.20G233000 or GLYMA.19G238900 or GLYMA.03G238800

2090. RXN-12325 (RXN_12325_c)
   ATP + geranylgeraniol => H+ + ADP + all-trans-geranyl-geranyl monophosphate  (cytosol)
   Genes: GLYMA.18G059900

2091. RXN-12428 (RXN_12428_c)
   H2O + neo-lambda;-carrahexaose => neo-lambda;-carratetraose + neo-lambda;-carrabiose  (cytosol)
   Genes: GLYMA.03G076900 or GLYMA.01G111300

2092. RXN-12430 (RXN_12430_c)
   H2O + 1-palmitoyl-2-linoleoyl-phosphatidylcholine => H+ + palmitate + 1-18:2-lysophosphatidylcholine  (cytosol)
   Genes: GLYMA.15G081400 or GLYMA.13G231100 or GLYMA.12G129200 or GLYMA.07G204800

2093. RXN-12451 (RXN_12451_c)
   H+ + NADPH + (+)-pinoresinol => NADP+ + (-)-lariciresinol  (cytosol)
   Genes: GLYMA.09G211500 or GLYMA.16G103900

2094. (-)-lariciresinol reductase (RXN_8684_c)
   H+ + NADPH + (-)-lariciresinol => NADP+ + (+)-secoisolariciresinol  (cytosol)
   Genes: GLYMA.09G211500 or GLYMA.16G103900 or GLYMA.06G001000 or GLYMA.01G009500

2095. RXN-12567 (RXN_12567_c)
   (S)-3-hydroxyhexanoyl-CoA => H2O + trans-hex-2-enoyl-CoA  (cytosol)
   Genes: GLYMA.17G034100 or GLYMA.07G239200 or GLYMA.01G088700

2096. 3-hydroxyhexanoyl-CoA dehydrogenase (RXN_12570_c)
   NAD + (S)-3-hydroxyhexanoyl-CoA => H+ + NADH + 3-oxohexanoyl-CoA  (cytosol)

2097. RXN-12613 (RXN_12613_c)
   H2O + aminomethylpyrimidine => ammonium + hydroxymethylpyrimidine  (cytosol)
   Genes: GLYMA.20G226700 or GLYMA.10G164300

2098. RXN-12642 (RXN_12642_c)
   NADP+ + sphinganine (C20) => H+ + NADPH + 3-dehydrosphinganine (C20)  (cytosol)
   Genes: GLYMA.13G207200 or GLYMA.15G105400

2099. RXN-12645 (RXN_12645_c)
   NADP+ + L-threo-sphinganine => H+ + NADPH + 3-dehydrosphinganine  (cytosol)
   Genes: GLYMA.13G207200 or GLYMA.15G105400

2100. RXN-12673 (RXN_12673_c)
   H+ + NADPH + perakine => NADP+ + raucaffrinoline  (cytosol)
   Genes: GLYMA.10G243700 or GLYMA.06G260200 or GLYMA.10G161700 or GLYMA.08G259500 or GLYMA.06G260300 or GLYMA.03G248700 or GLYMA.03G248400 or GLYMA.03G248500 or GLYMA.19G244200 or GLYMA.03G248600 or GLYMA.19G098800 or GLYMA.03G246700 or GLYMA.10G243600 or GLYMA.10G109700 or GLYMA.19G098700 or GLYMA.16G119300 or GLYMA.19G255400 or GLYMA.16G082100 or GLYMA.12G141600

2101. 30-hydroxy-beta;-amyrin 11-hydroxylase (RXN_12683_c)
   H+ + NADPH + oxygen + 30-hydroxy-beta;-amyrin => NADP+ + H2O + 11alpha;,30-dihydroxy-beta;-amyrin  (cytosol)
   Genes: GLYMA.01G199800

2102. 11alpha;,30-dihydroxy-beta;-amyrin dehydrogenase (RXN_13491_c)
   H+ + NADPH + oxygen + 11alpha;,30-dihydroxy-beta;-amyrin => NADP+ + 2 H2O + 30-hydroxy-11-oxo-beta;-amyrin  (cytosol)
   Genes: GLYMA.13G261700 or GLYMA.15G243300 or GLYMA.15G244300 or GLYMA.13G262000 or GLYMA.15G245100 or GLYMA.06G227400 or GLYMA.08G238100 or GLYMA.06G227300 or GLYMA.06G238500 or GLYMA.13G277100 or GLYMA.13G262100 or GLYMA.15G245300 or GLYMA.15G244200 or GLYMA.09G102200

2103. RXN-12686 (RXN_12686_c)
   H2O + pheophytin b => H+ + pheophorbide b + phytol  (cytosol)
   Genes: GLYMA.09G226000 or GLYMA.12G010600 or GLYMA.10G135400 or GLYMA.09G230500 or GLYMA.20G214000 or GLYMA.U018300 or GLYMA.02G055200 or GLYMA.16G138000 or GLYMA.18G000300

2104. phytol dehydrogenase (RXN66_478_c)
   NAD + phytol => H+ + NADH + phytenal  (cytosol)

2105. phytenal dehydrogenase (RXN66_479_c)
   NAD + H2O + phytenal => 2 H+ + NADH + phytenate  (cytosol)

2106. RXN-12718 (RXN_12718_c)
   H2O + (1E,2Z)-3-hydroxy-5,9,17-trioxo-4,5:9,10-disecoandrosta-1 (10),2-dien-4-oate => H+ + 3-[(3aS,4S,7aS)-7a-methyl-1,5-dioxo-octahydro-1H-inden-4-yl]propanoate + (2Z,4Z)-2-hydroxyhexa-2,4-dienoate  (cytosol)
   Genes: GLYMA.20G217600 or GLYMA.10G111700 or GLYMA.11G209300 or GLYMA.03G194800 or GLYMA.04G056700

2107. RXN-12753 (RXN_12753_c)
   NADH + H2O => (S)-NADHX  (cytosol)

2108. NADH-forming) (4_2_1_93_RXN_c)
   ATP + (S)-NADHX => H+ + NADH + phosphate + ADP  (cytosol)
   Genes: GLYMA.17G016200 or GLYMA.07G257800

2109. NAD(P)H-hydrate epimerase (RXN_12752_c)
   (R)-NADHX <=> (S)-NADHX  (cytosol)
   Genes: GLYMA.04G093600 or GLYMA.06G095500

2110. RXN-12754 (RXN_12754_c)
   NADH + H2O => (R)-NADHX  (cytosol)

2111. RXN-12799 (RXN_12799_c)
   H+ + NADPH + oxygen + abieta-7,13-dien-18-ol => NADP+ + 2 H2O + abieta-7,13-diene-18-al  (cytosol)
   Genes: GLYMA.01G047300 or GLYMA.20G050000 or GLYMA.03G021500 or GLYMA.12G154100 or GLYMA.06G241200 or GLYMA.01G122300 or GLYMA.07G083400 or GLYMA.08G140500 or GLYMA.09G186400 or GLYMA.20G152300 or GLYMA.07G083200 or GLYMA.05G182800 or GLYMA.03G020400 or GLYMA.08G140600 or GLYMA.09G160900 or GLYMA.07G083300 or GLYMA.16G133800 or GLYMA.16G210300 or GLYMA.07G089700 or GLYMA.03G021600

2112. RXN-8510 (RXN_8510_c)
   NADPH + oxygen + abieta-7,13-diene-18-al => NADP+ + H2O + abieta-7,13-diene-18-oate  (cytosol)
   Genes: GLYMA.09G160900 or GLYMA.16G210300 or GLYMA.01G047300 or GLYMA.01G122300

2113. RXN-12884 (RXN_12884_c)
   H+ + NADPH + oxygen + ent-cassa-12,15-diene => NADP+ + H2O + ent-11beta;-hydroxycassa-12,15-diene  (cytosol)

2114. RXN-12893 (RXN_12893_c)
   3 H+ + hydrogen carbonate + cyanate => 2 CO2 + ammonium  (cytosol)
   Genes: GLYMA.10G005200

2115. RXN-12894 (RXN_12894_c)
   H+ + H2O + (Z)-3-ureidoacrylate peracid => CO2 + ammonium + (Z)-3-peroxyaminoacrylate  (cytosol)
   Genes: GLYMA.07G018600 or GLYMA.08G203800

2116. RXN-12895 (RXN_12895_c)
   H+ + H2O + (Z)-2-methylureidoacrylate peracid => CO2 + ammonium + (Z)-2-methyl-peroxyaminoacrylate  (cytosol)
   Genes: GLYMA.07G018600 or GLYMA.08G203800

2117. peroxyureidoacrylate/ureidoacrylate amidohydrolase (RXN_12896_c)
   H2O + (Z)-2-methylureidoacrylate peracid => H+ + carbamate + (Z)-2-methyl-peroxyaminoacrylate  (cytosol)
   Genes: GLYMA.07G018600 or GLYMA.08G203800

2118. RXN-12898 (RXN_12898_c)
   NADP+ + (S)-benzoin => H+ + NADPH + benzil  (cytosol)
   Genes: GLYMA.15G135500 or GLYMA.09G029700

2119. dTDP-4-oxo-2,6-dideoxy-D-glucose 4-ketoreductase (dTDP-D-oliose producing) (RXN_12930_c)
   NADP+ + dTDP-D-oliose => H+ + NADPH + dTDP-4-oxo-2,6-dideoxy-alpha;-D-glucose  (cytosol)
   Genes: GLYMA.18G042600

2120. dTDP-3,4-diketo-2,6-dideoxy-D-glucose 3-ketoreductase (RXN_12405_NADP_c)
   NADP+ + dTDP-4-oxo-2,6-dideoxy-alpha;-D-glucose => 2 H+ + NADPH + dTDP-(2R,6S)-6-hydroxy-2-methyl-3-oxo-3,6-dihydro-2H-pyran-4-olate  (cytosol)
   Genes: GLYMA.11G214100 or GLYMA.20G172400

2121. RXN-12943 (RXN_12943_c)
   H+ + dTDP-(2R,6S)-6-hydroxy-2-methyl-3-oxo-3,6-dihydro-2H-pyran-4-olate => dTDP-3,4-didehydro-2,6-dideoxy-alpha;-D-glucose  (cytosol)

2122. RXN-15234 (RXN_15234_c)
   dTDP-3,4-didehydro-2,6-dideoxy-alpha;-D-glucose => H+ + dTDP + maltol  (cytosol)

2123. DTDPKIN-RXN (DTDPKIN_RXN_c)
   ATP + dTDP <=> ADP + TTP  (cytosol)
   Genes: GLYMA.07G115900 or GLYMA.03G109500

2124. RXN-14200 (RXN_14200_c)
   2 H2O + TTP => 2 H+ + 2 phosphate + dTMP  (cytosol)

2125. DTMPKI-RXN (DTMPKI_RXN_c)
   ATP + dTMP <=> ADP + dTDP  (cytosol)
   Genes: GLYMA.13G277200

2126. RXN-14213 (RXN_14213_c)
   H2O + dTDP => H+ + phosphate + dTMP  (cytosol)

2127. RXN0-5107 (RXN0_5107_c)
   H2O + TTP => H+ + diphosphate + dTMP  (cytosol)

2128. THYMIDINE-TRIPHOSPHATASE-RXN (THYMIDINE_TRIPHOSPHATASE_RXN_c)
   H2O + TTP => H+ + phosphate + dTDP  (cytosol)

2129. dTDP-3,4-diketo-2,6-dideoxy-D-glucose 3-ketoreductase (RXN_12405_NAD_c)
   NAD + dTDP-4-oxo-2,6-dideoxy-alpha;-D-glucose => 2 H+ + NADH + dTDP-(2R,6S)-6-hydroxy-2-methyl-3-oxo-3,6-dihydro-2H-pyran-4-olate  (cytosol)
   Genes: GLYMA.11G214100 or GLYMA.20G172400

2130. dTDP-(2R,6S)-6-hydroxy-2-methyl-3-oxo-3,6-dihydro-2H-pyran-4-olate 3-ketoreductase (dTDP-4-dehydro-2,6-dideoxy-alpha;-D-allose-forming) (RXN_12940_NADP_c)
   NADP+ + dTDP-4-dehydro-2,6-dideoxy-alpha;-D-allose => 2 H+ + NADPH + dTDP-(2R,6S)-6-hydroxy-2-methyl-3-oxo-3,6-dihydro-2H-pyran-4-olate  (cytosol)
   Genes: GLYMA.05G165200 or GLYMA.08G122600 or GLYMA.02G005200

2131. dTDP-(2R,6S)-6-hydroxy-2-methyl-3-oxo-3,6-dihydro-2H-pyran-4-olate 3-ketoreductase (dTDP-4-dehydro-2,6-dideoxy-alpha;-D-allose-forming) (RXN_12940_NAD_c)
   NAD + dTDP-4-dehydro-2,6-dideoxy-alpha;-D-allose => 2 H+ + NADH + dTDP-(2R,6S)-6-hydroxy-2-methyl-3-oxo-3,6-dihydro-2H-pyran-4-olate  (cytosol)
   Genes: GLYMA.05G165200 or GLYMA.08G122600 or GLYMA.02G005200

2132. RXN-13008 (RXN_13008_c)
   NADP+ + 3R-hydroxy-docosapentaenoyl [acp] => H+ + NADPH + a 3-oxo-docosapentaenoyl [acp]  (cytosol)

2133. 2-oxoglutaramate amidase (RXN_13072_c)
   H2O + 2-oxoglutaramate => 2-oxoglutarate + ammonium  (cytosol)

2134. RXN-13077 (RXN_13077_c)
   H+ + H2O + N-methylmyosmine => pseudooxynicotine  (cytosol)

2135. RXN-13142 (RXN_13142_c)
   (R)-NADPHX <=> (S)-NADPHX  (cytosol)
   Genes: GLYMA.04G093600 or GLYMA.06G095500

2136. RXN-13139 (RXN_13139_c)
   ATP + (S)-NADPHX => H+ + NADPH + phosphate + ADP  (cytosol)
   Genes: GLYMA.17G016200 or GLYMA.07G257800

2137. 2,2'-dihydroxybiphenyl-3-monooxygenase (RXN_13150_c)
   H+ + NADH + oxygen + 2,2'-dihydroxybiphenyl => NAD + H2O + 2,2',3-trihydroxybiphenyl  (cytosol)
   Genes: GLYMA.11G248400 or GLYMA.18G008800

2138. trihydroybiphenyl 3'-monooxygenase (RXN_13169_c)
   H+ + NADH + oxygen + 2,2',3-trihydroxybiphenyl => NAD + H2O + 2,2',3,3'-tetrahydroxybiphenyl  (cytosol)
   Genes: GLYMA.11G248400 or GLYMA.18G008800

2139. 2-propylphenol-3-monooxygenase (RXN_13151_c)
   H+ + NADH + oxygen + 2-propylphenol => NAD + H2O + 3-propylcatechol  (cytosol)
   Genes: GLYMA.11G248400 or GLYMA.18G008800

2140. 2-isopropylphenol-3-monooxygenase (RXN_13152_c)
   H+ + NADH + oxygen + 2-isopropylphenol => NAD + H2O + 3-isopropylcatechol  (cytosol)
   Genes: GLYMA.11G248400 or GLYMA.18G008800

2141. RXN-13158 (RXN_13158_c)
   NAD + (2R,3S)-3-isopropylmalate => NADH + CO2 + 4-methyl-2-oxopentanoate  (cytosol)
   Genes: GLYMA.15G005400 or GLYMA.13G367900 or GLYMA.11G079000

2142. RXN-13163 (RXN_13163_c)
   (2R,3S)-3-isopropylmalate <=> (2S)-2-isopropylmalate  (cytosol)
   Genes: GLYMA.07G032200 or GLYMA.08G210500 or GLYMA.12G176600 or GLYMA.14G217300 or GLYMA.17G256100 or GLYMA.20G199600 or GLYMA.16G057900

2143. RXN-13188 (RXN_13188_NADP_c)
   2 H+ + 3 NADPH + 3 oxygen + 4,4-dimethyl-5alpha;-cholest-7-en-3beta;-ol => 3 NADP+ + 3beta-hydroxy-4beta-methyl-5alpha-cholest-7-ene-4alpha-carboxylate + 4 H2O  (cytosol)
   Genes: GLYMA.02G030900 or GLYMA.01G035200 or GLYMA.01G035100 or GLYMA.09G269200 or GLYMA.05G053300 or GLYMA.05G069500 or GLYMA.17G135800

2144. RXN-13188 (RXN_13188_NAD_c)
   2 H+ + 3 NADH + 3 oxygen + 4,4-dimethyl-5alpha;-cholest-7-en-3beta;-ol => 3 NAD + 3beta-hydroxy-4beta-methyl-5alpha-cholest-7-ene-4alpha-carboxylate + 4 H2O  (cytosol)
   Genes: GLYMA.02G030900 or GLYMA.01G035200 or GLYMA.01G035100 or GLYMA.09G269200 or GLYMA.05G053300 or GLYMA.05G069500 or GLYMA.17G135800

2145. RXN-13191 (RXN_13191_c)
   2 H+ + 3 NADPH + 3 oxygen + magnesium-protoporphyrin IX 13-monomethyl ester => 3 NADP+ + 5 H2O + 2,4-divinyl protochlorophyllide a  (cytosol)
   Genes: GLYMA.18G049400 or GLYMA.11G201500 or GLYMA.19G123800 or GLYMA.03G119500

2146. RXN-13197 (RXN_13197_c)
   2 ATP + D-myo-inositol (1,4,5)-trisphosphate => 2 H+ + 2 ADP + D-myo-inositol 1,3,4,5,6-pentakisphosphate  (cytosol)
   Genes: GLYMA.12G240900

2147. propanol dehydrogenase (RXN_13198_c)
   NAD + n-propanol => H+ + NADH + propanal  (cytosol)

2148. carbamoyl-phosphate synthase (RXN_13202_c)
   2 ATP + ammonium + hydrogen carbonate => 2 H+ + phosphate + 2 ADP + carbamoyl-phosphate  (cytosol)
   Genes: GLYMA.13G328600 or GLYMA.15G045100 or GLYMA.16G089200 or GLYMA.20G057200 or GLYMA.04G171000 or GLYMA.05G188500 or GLYMA.06G150000 or GLYMA.04G216000 or GLYMA.20G148800

2149. RXN-1321 (RXN_1321_c)
   oxygen + Alpha-linolenate => 13(S)-HPOTE  (cytosol)
   Genes: GLYMA.08G189100 or GLYMA.13G075900 or GLYMA.20G053700 or GLYMA.07G034800 or GLYMA.13G030300 or GLYMA.13G347600 or GLYMA.20G054100 or GLYMA.07G039900 or GLYMA.19G263300 or GLYMA.20G054000 or GLYMA.11G130200 or GLYMA.16G008700 or GLYMA.07G034900 or GLYMA.12G054700 or GLYMA.13G239000 or GLYMA.15G074300 or GLYMA.08G102900 or GLYMA.07G196800 or GLYMA.11G197500 or GLYMA.U039300 or GLYMA.03G264300 or GLYMA.11G130300

2150. RXN-1345 (RXN_1345_c)
   13(S)-HPOTE => (9Z)-12-oxo-dodec-9-enoate + cis-3-hexenal  (cytosol)
   Genes: GLYMA.12G191400

2151. RXN-1349 (RXN_1349_c)
   (9Z)-12-oxo-dodec-9-enoate => traumatin  (cytosol)

2152. RXN-12300 (RXN_12300_c)
   H+ + NADPH + cis-3-hexenal => NADP+ + (3Z)-hex-3-en-ol  (cytosol)
   Genes: GLYMA.03G241400 or GLYMA.10G155300 or GLYMA.20G233000 or GLYMA.16G042000 or GLYMA.07G258200 or GLYMA.19G238900 or GLYMA.03G238800 or GLYMA.03G238900

2153. RXN-1346 (RXN_1346_c)
   cis-3-hexenal <=> trans-2-hexenal  (cytosol)

2154. RXN-12299 (RXN_12299_c)
   H+ + NADPH + trans-2-hexenal => NADP+ + trans-2-hexenol  (cytosol)
   Genes: GLYMA.03G241400 or GLYMA.01G102900 or GLYMA.10G155300 or GLYMA.20G233000 or GLYMA.19G238900 or GLYMA.03G238800

2155. RXN-1347 (RXN_1347_c)
   H+ + NADH + cis-3-hexenal => NAD + (3Z)-hex-3-en-ol  (cytosol)

2156. RXN1F-19 (RXN1F_19_c)
   13(S)-HPOTE => H2O + 12,13(S)-epoxylinolenate  (cytosol)
   Genes: GLYMA.14G078600 or GLYMA.17G246500 or GLYMA.04G035000 or GLYMA.09G114800

2157. ALLENE-OXIDE-CYCLASE-RXN (ALLENE_OXIDE_CYCLASE_RXN_c)
   12,13(S)-epoxylinolenate <=> 12-oxo-cis-10,15-phytodienoate  (cytosol)
   Genes: GLYMA.02G099200 or GLYMA.01G086900 or GLYMA.08G256600 or GLYMA.18G280900 or GLYMA.13G047300 or GLYMA.19G044900

2158. 12-OXOPHYTODIENOATE-REDUCTASE-RXN (12_OXOPHYTODIENOATE_REDUCTASE_RXN_c)
   H+ + NADPH + 12-oxo-cis-10,15-phytodienoate => NADP+ + 3-oxo-2-(cis-2'-pentenyl)-cyclopentane-1-octanoate  (cytosol)
   Genes: GLYMA.06G017000 or GLYMA.17G261900 or GLYMA.13G109800 or GLYMA.11G007600 or GLYMA.13G109700 or GLYMA.17G209900 or GLYMA.14G223600 or GLYMA.13G186200 or GLYMA.17G049900 or GLYMA.04G184800 or GLYMA.06G016900 or GLYMA.01G235600 or GLYMA.15G223900 or GLYMA.19G057500 or GLYMA.17G050000

2159. RXN-10695 (RXN_10695_c)
   coenzyme A + 3-oxo-2-(cis-2'-pentenyl)-cyclopentane-1-octanoate + ATP => diphosphate + AMP + OPC8-CoA  (cytosol)
   Genes: GLYMA.05G075200 or GLYMA.09G087100 or GLYMA.10G197800 or GLYMA.05G075100 or GLYMA.11G194500 or GLYMA.12G079600 or GLYMA.09G211100 or GLYMA.20G192100 or GLYMA.06G171900 or GLYMA.04G156600 or GLYMA.01G010000 or GLYMA.14G223200 or GLYMA.20G192000 or GLYMA.10G197900 or GLYMA.19G076100 or GLYMA.19G075800 or GLYMA.04G194200

2160. RXN-10696 (RXN_10696_c)
   oxygen + OPC8-CoA => hydrogen peroxide + OPC8-trans-2-enoyl-CoA  (cytosol)
   Genes: GLYMA.17G144000 or GLYMA.11G035200 or GLYMA.05G062200 or GLYMA.14G125300 or GLYMA.01G207500

2161. RXN-10697 (RXN_10697_c)
   H2O + OPC8-trans-2-enoyl-CoA => OPC8-3-hydroxyacyl-CoA  (cytosol)
   Genes: GLYMA.09G191700 or GLYMA.07G085200

2162. RXN-10698 (RXN_10698_c)
   NAD + OPC8-3-hydroxyacyl-CoA => H+ + NADH + OPC8-3-ketoacyl-CoA  (cytosol)
   Genes: GLYMA.09G191700 or GLYMA.07G085200

2163. RXN-10699 (RXN_10699_c)
   coenzyme A + OPC8-3-ketoacyl-CoA => acetyl-CoA + OPC6-CoA  (cytosol)
   Genes: GLYMA.20G077000 or GLYMA.10G124700

2164. RXN-10706 (RXN_10706_c)
   oxygen + OPC6-CoA => hydrogen peroxide + OPC6-trans-2-enoyl-CoA  (cytosol)
   Genes: GLYMA.17G144000 or GLYMA.11G035200 or GLYMA.05G062200 or GLYMA.14G125300 or GLYMA.01G207500

2165. RXN-10704 (RXN_10704_c)
   H2O + OPC6-trans-2-enoyl-CoA => OPC6-3-hydroxyacyl-CoA  (cytosol)
   Genes: GLYMA.09G191700 or GLYMA.07G085200

2166. RXN-10702 (RXN_10702_c)
   NAD + OPC6-3-hydroxyacyl-CoA => H+ + NADH + OPC6-3-ketoacyl-CoA  (cytosol)
   Genes: GLYMA.09G191700 or GLYMA.07G085200

2167. RXN-10700 (RXN_10700_c)
   coenzyme A + OPC6-3-ketoacyl-CoA => acetyl-CoA + OPC4-CoA  (cytosol)
   Genes: GLYMA.20G077000 or GLYMA.10G124700

2168. RXN-10707 (RXN_10707_c)
   oxygen + OPC4-CoA => hydrogen peroxide + OPC4-trans-2-enoyl-CoA  (cytosol)
   Genes: GLYMA.17G144000 or GLYMA.11G035200 or GLYMA.05G062200 or GLYMA.14G125300 or GLYMA.01G207500

2169. RXN-10705 (RXN_10705_c)
   H2O + OPC4-trans-2-enoyl-CoA => OPC4-3-hydroxyacyl-CoA  (cytosol)
   Genes: GLYMA.09G191700 or GLYMA.07G085200

2170. RXN-10703 (RXN_10703_c)
   NAD + OPC4-3-hydroxyacyl-CoA => H+ + NADH + OPC4-3-ketoacyl-CoA  (cytosol)
   Genes: GLYMA.09G191700 or GLYMA.07G085200

2171. RXN-10701 (RXN_10701_c)
   coenzyme A + OPC4-3-ketoacyl-CoA => acetyl-CoA + jasmonoyl-CoA  (cytosol)
   Genes: GLYMA.20G077000 or GLYMA.10G124700

2172. RXN-10708 (RXN_10708_c)
   H2O + jasmonoyl-CoA => H+ + coenzyme A + (+)-7-iso-jasmonate  (cytosol)

2173. RXN-745 (RXN_745_c)
   (+)-7-iso-jasmonate => (-)-jasmonate  (cytosol)

2174. RXN-10435 (RXN_10435_c)
   L-Isoleucine + ATP + (-)-jasmonate => H+ + diphosphate + AMP + (-)-jasmonoyl-L-isoleucine  (cytosol)
   Genes: GLYMA.06G115100 or GLYMA.04G247600 or GLYMA.08G197300 or GLYMA.08G196900 or GLYMA.18G132000 or GLYMA.08G292000 or GLYMA.15G022300 or GLYMA.08G196800 or GLYMA.07G013100 or GLYMA.08G197200 or GLYMA.08G197100 or GLYMA.13G352400 or GLYMA.07G013300 or GLYMA.08G197000 or GLYMA.07G013200

2175. RXN-10454 (RXN_10454_c)
   (-)-jasmonoyl-L-isoleucine => (+)-7-iso-jasmonoyl-L-isoleucine  (cytosol)

2176. RXN-12421 (RXN_12421_c)
   H+ + NADPH + oxygen + (+)-7-iso-jasmonoyl-L-isoleucine => NADP+ + H2O + (3R, 7S)-12-hydroxy-jasmonoyl-L-isoleucine  (cytosol)
   Genes: GLYMA.19G162100 or GLYMA.03G122300 or GLYMA.19G090800 or GLYMA.03G160300 or GLYMA.01G112400 or GLYMA.13G120500 or GLYMA.03G160100 or GLYMA.03G077600 or GLYMA.16G057100 or GLYMA.03G077800 or GLYMA.03G160200

2177. RXN1F-28 (RXN1F_28_c)
   S-adenosyl-L-methionine + (-)-jasmonate => S-adenosyl-L-homocysteine + methyl jasmonate  (cytosol)
   Genes: GLYMA.17G252700 or GLYMA.14G072300

2178. 15-tetracosenoate-mdash;CoA ligase (RXN_13290_c)
   coenzyme A + ATP + (15Z)-tetracosenoate => diphosphate + AMP + (Z)-15-tetracosenoyl-CoA  (cytosol)

2179. RXN-13323 (RXN_13323_c)
   2 2-cis,6-trans,10-trans-geranylgeranyl diphosphate => 2 diphosphate + 15-cis-phytoene  (cytosol)
   Genes: GLYMA.18G000600 or GLYMA.02G283400 or GLYMA.11G256400 or GLYMA.14G209700 or GLYMA.02G240200 or GLYMA.08G306200 or GLYMA.18G111900 or GLYMA.18G121500 or GLYMA.14G031200

2180. RXN-13371 (RXN_13371_c)
   H2O + 2-oxo-3-(5-oxofuran-2-ylidene)propanoate => H+ + maleylpyruvate  (cytosol)
   Genes: GLYMA.06G307800 or GLYMA.12G192200

2181. RXN-13397 (RXN_13397_c)
   2 H+ + 2 NADPH + 2 oxygen + (-)-vetispiradiene => 2 NADP+ + 3 H2O + solavetivone  (cytosol)
   Genes: GLYMA.10G114600 or GLYMA.17G125200 or GLYMA.10G115900 or GLYMA.11G062600 or GLYMA.11G062500 or GLYMA.01G179400 or GLYMA.02G298600 or GLYMA.14G015100 or GLYMA.10G114700 or GLYMA.01G179700 or GLYMA.15G050300 or GLYMA.02G156000 or GLYMA.10G115400 or GLYMA.01G179500 or GLYMA.01G179600 or GLYMA.07G267000 or GLYMA.08G109900 or GLYMA.10G116000 or GLYMA.20G006700 or GLYMA.04G189700 or GLYMA.11G062800 or GLYMA.02G156100 or GLYMA.10G116200 or GLYMA.10G115200 or GLYMA.02G298700 or GLYMA.07G267100 or GLYMA.01G217000 or GLYMA.11G062700 or GLYMA.08G182100 or GLYMA.17G007200 or GLYMA.02G235300 or GLYMA.10G115500 or GLYMA.10G115300 or GLYMA.02G298800 or GLYMA.10G115700

2182. beta;-amyrin 30-monooxygenase (RXN_13489_c)
   NADP+ + H2O + 30-hydroxy-beta;-amyrin => H+ + NADPH + oxygen + beta;-amyrin  (cytosol)
   Genes: GLYMA.13G261700 or GLYMA.15G243300 or GLYMA.15G244300 or GLYMA.13G262000 or GLYMA.15G245100 or GLYMA.06G227400 or GLYMA.08G238100 or GLYMA.06G227300 or GLYMA.06G238500 or GLYMA.13G277100 or GLYMA.13G262100 or GLYMA.15G245300 or GLYMA.15G244200 or GLYMA.09G102200